Listeria innocua Clip11262 SEED model (ModelSEED/ProjectNotebooks): genome-scale metabolic model of Listeria innocua Clip11262
File Listeria innocua Clip11262.xml in the GitHub repository ModelSEED/ProjectNotebooks.

The model has 1264 reactions, 1238 metabolites and 770 genes. Metabolites by compartment: cytosol 951, extracellular 287.

Subsystems (reactions, genes):
- Reactions with no subsystem: 642, 426
- Exchange and demand reactions: 144, 0
- Fatty Acid Biosynthesis FASII: 40, 13
- Coenzyme B12 biosynthesis: 27, 17
- pyrimidine conversions: 25, 16
- Purine conversions: 25, 16
- Methionine Biosynthesis: 19, 13
- Folate Biosynthesis: 13, 11
- Mevalonate Branch of Isoprenoid Biosynthesis: 13, 12
- Branched-Chain Amino Acid Biosynthesis: 13, 10
- De Novo Purine Biosynthesis: 11, 14
- Heme and Siroheme Biosynthesis: 11, 11
- Coenzyme A Biosynthesis: 10, 10
- Histidine Biosynthesis: 9, 10
- NAD and NADP cofactor biosynthesis global: 9, 10
- Arginine Biosynthesis: 9, 8
- Tryptophan synthesis: 9, 8
- TCA Cycle: 8, 6
- Menaquinone and Phylloquinone Biosynthesis: 8, 9
- Formaldehyde assimilation: Ribulose monophosphate pathway: 8, 10
- Common Pathway For Synthesis of Aromatic Compounds (DAHP synthase to chorismate): 7, 9
- n-Phenylalkanoic acid degradation: 7, 1
- Glycerol and Glycerol-3-phosphate Uptake and Utilization: 7, 6
- Lysine Biosynthesis DAP Pathway: 7, 7
- Inositol catabolism: 6, 5
- Glutamine, Glutamate, Aspartate and Asparagine Biosynthesis: 6, 9
- Thiamin biosynthesis: 6, 6
- Pentose phosphate pathway: 5, 13
- Isoleucine degradation: 5, 5
- Glycolysis and Gluconeogenesis: 5, 6
- Deoxyribose and Deoxynucleoside Catabolism: 5, 4
- Propanediol utilization: 5, 7
- Cobalamin synthesis: 5, 5
- Proline Synthesis: 5, 5
- Sialic Acid Metabolism: 4, 3
- Pyruvate metabolism II: acetyl-CoA, acetogenesis from pyruvate: 4, 7
- Maltose and Maltodextrin Utilization: 4, 6
- Threonine and Homoserine Biosynthesis: 4, 6
- Pterin biosynthesis: 4, 1
- Glycolate, glyoxylate interconversions: 4, 1
- Pyruvate metabolism I: anaplerotic reactions, PEP: 4, 4
- Leucine Degradation and HMG-CoA Metabolism: 4, 4
- Phenylalanine and Tyrosine Branches from Chorismate: 4, 2
- MLST: 4, 4
- Fermentations: Mixed acid: 3, 4
- Beta-Glucoside Metabolism: 3, 12
- Pyruvate Alanine Serine Interconversions: 3, 4
- L-rhamnose utilization: 3, 3
- Pyridoxin (Vitamin B6) Biosynthesis: 3, 4
- Methylglyoxal Metabolism: 3, 3
- Sucrose Metabolism: 3, 2
- Valine degradation: 3, 3
- Acetyl-CoA fermentation to Butyrate: 2, 2
- Alanine biosynthesis: 2, 2
- Riboflavin, FMN and FAD metabolism: 2, 2
- Isoprenoid Biosynthesis: 2, 1
- Butanol Biosynthesis: 2, 3
- Lactose and Galactose Uptake and Utilization: 2, 2
- D-Tagatose and Galactitol Utilization: 2, 5
- Polyamine Metabolism: 2, 2
- Serine Biosynthesis: 2, 2
- Glycine cleavage system: 2, 4
- Glycerolipid and Glycerophospholipid Metabolism in Bacteria: 2, 4
- Glutathione synthesis: 2, 1
- Hexitol degradation: 2, 2
- Chorismate Synthesis: 2, 3
- Threonine degradation: 1, 1
- CMP-N-acetylneuraminate Biosynthesis: 1, 1
- Dihydroxyacetone kinases: 1, 6
- Methicillin resistance in Staphylococci: 1, 1
- D-ribose utilization: 1, 5
- Glycerol fermenation to 1,3-propanediol: 1, 3
- Lysine degradation: 1, 1
- Methionine Salvage: 1, 1
- Trehalose Biosynthesis: 1, 2
- Nudix proteins (nucleoside triphosphate hydrolases): 1, 1
- Fructose utilization: 1, 2
- Mannose Metabolism: 1, 1
- N-linked Glycosylation in Bacteria: 1, 1
- Teichoic and lipoteichoic acids biosynthesis: 1, 1
- Di-Inositol-Phosphate biosynthesis: 1, 1
- Arginine and Ornithine Degradation: 1, 1
- Protection from Reactive Oxygen Species: 1, 1
- Phenylalanine synthesis: 1, 1
- D-gluconate and ketogluconates metabolism: 1, 1
- One-carbon metabolism by tetrahydropterines: 1, 1
- Fermentations: Lactate: 1, 2
- Ubiquinone Biosynthesis: 1, 1
- Sucrose utilization: 1, 1
- Trehalose Uptake and Utilization: 1, 2
- Chitin and N-acetylglucosamine utilization: 1, 2
- Threonine anaerobic catabolism gene cluster: 1, 2
- Calvin-Benson cycle: 1, 1
- Siderophore enterobactin biosynthesis and ferric enterbactin transport: 1, 1
- Serine-glyoxylate cycle: 1, 2
- Catechol branch of beta-ketoadipate pathway: 1, 1
- Ethanolamine utilization: 1, 2
- Pyruvate:ferredoxin oxidoreductase: 1, 1
- tRNA processing: 1, 5
- Murein hydrolase regulation and cell death: 1, 1
- Glu-tRNA(Gln) transamidation: 1, 1
- D-galactarate, D-glucarate and D-glycerate catabolism: 1, 1
- tRNA modification Archaea Henri: 1, 1
- Biotin biosynthesis: 1, 1

Biomass reaction Biomass: 40 H2O + 40 ATP + 3.5966e-06 NAD + 3.21316e-06 NADP + 3.11643e-06 CoA + 1.35281e-05 PPi + 3.04081e-06 FAD + 9.67867e-06 Pyridoxal phosphate + 5.9673e-06 S-Adenosyl-L-methionine + 6.88137e-06 AMP + 4.329e-05 Mn2+ + 5.39898e-06 GDP + 3.663e-05 Zn2+ + 4.57875e-06 GTP + 7.39426e-06 CMP + 2.48016e-05 Sulfate + 4.96032e-06 CTP + 5.62873e-06 TPP + 3.77929e-05 Cu2+ + 5.95238e-05 Ca2+ + 5.37461e-06 Tetrahydrofolate + 5.93754e-06 CDP + 6.80272e-05 Cl- + 6.57722e-06 GMP + 4.03551e-05 Co2+ + 1.50789e-06 Calomide + 5.0551e-06 10-Formyltetrahydrofolate + 6.10501e-05 K+ + 6.33232e-06 Riboflavin + 9.92063e-05 Mg + 1.60875e-05 Spermidine + 5.20996e-06 5-Methyltetrahydrofolate + 1.42401e-05 Bactoprenyl diphosphate + 4.2517e-05 Fe2+ + 4.2517e-05 fe3 + 9.86497e-07 tcam + 0.025 DNA + 0.05 mRNA + 0.5 Protein + 6.66933e-06 ACP + 3.39167e-06 2-Demethylmenaquinone 8 + 3.32535e-06 Menaquinone 8 + 3.27955e-06 Ubiquinone-8 + 6.6387e-06 Peptidoglycan polymer (n subunits) + 1.57353e-06 glycerol teichoic acid (n=45), linked, unsubstituted + 1.13852e-06 glycerol teichoic acid (n=45), linked, D-ala substituted + 8.40653e-07 glycerol teichoic acid (n=45), linked, glucose substituted + 2.84803e-06 Stearoyllipoteichoic acid (n=24), linked, unsubstituted + 2.8654e-06 Isoheptadecanoyllipoteichoic acid (n=24), linked, unsubstituted + 2.8654e-06 Anteisoheptadecanoyllipoteichoic acid (n=24), linked, unsubstituted + 1.54653e-06 Stearoyllipoteichoic acid (n=24), linked, glucose substituted + 1.55164e-06 Isoheptadecanoyllipoteichoic acid (n=24), linked, glucose substituted + 1.55164e-06 Anteisoheptadecanoyllipoteichoic acid (n=24), linked, glucose substituted + 1.38621e-06 Stearoyllipoteichoic acid (n=24), linked, N-acetyl-D-glucosamine + 1.39031e-06 Isoheptadecanoyllipoteichoic acid (n=24), linked, N-acetyl-D-glucosamine + 1.39031e-06 Anteisoheptadecanoyllipoteichoic acid (n=24), linked, N-acetyl-D-glucosamine + 2.08063e-06 Stearoyllipoteichoic acid (n=24), linked, D-alanine substituted + 2.08988e-06 Isoheptadecanoyllipoteichoic acid (n=24), linked, D-alanine substituted + 2.08988e-06 Anteisoheptadecanoyllipoteichoic acid (n=24), linked, D-alanine substituted + 1.70999e-05 Stearoylcardiolipin (B. subtilis) + 1.77809e-05 Isoheptadecanoylcardiolipin (B. subtilis) + 1.77809e-05 Anteisoheptadecanoylcardiolipin (B. subtilis) => 40 ADP + 40 Phosphate + 40 H+ + 1.50789e-06 Dimethylbenzimidazole + 1.50789e-06 Cobinamide + Biomass + 6.66933e-06 apo-ACP + 1.01914e-05 Peptidoglycan polymer (n-1 subunits)